Pathway: Pentose and glucuronate interconversions - Klebsiella pneumoniae 30684/NJST258_2
KEGG pathway kps00040
Organism: Klebsiella pneumoniae 30684/NJST258_2 (Prokaryotes > Bacteria > Enterobacteria > Klebsiella)
The steps and any description are KEGG's general ones. This genome's genes are matched to them by orthology.
Class: Metabolism > Carbohydrate metabolism

Glucuronate degradation, glucuronate => pyruvate + glyceraldehyde-3P (module M00061, complete in this genome):
1. D-Glucuronate <=> D-Fructuronate (R01482, EC 5.3.1.12). Catalysed by glucuronate isomerase: KPNJ2_00681.
2. D-Fructuronate <=> D-Mannonate. D-Mannonate + NAD+ <=> D-Fructuronate + NADH + H+ (R02454, EC 1.1.1.57). Catalysed by fructuronate reductase: KPNJ2_02887.
3. D-Mannonate <=> 2-Dehydro-3-deoxy-D-gluconate. D-Mannonate <=> 2-Dehydro-3-deoxy-D-gluconate + H2O (R05606, EC 4.2.1.8). Catalysed by mannonate dehydratase: KPNJ2_00569, KPNJ2_01717.
4. 2-Dehydro-3-deoxy-D-gluconate <=> 2-Dehydro-3-deoxy-6-phospho-D-gluconate. ATP + 2-Dehydro-3-deoxy-D-gluconate <=> ADP + 2-Dehydro-3-deoxy-6-phospho-D-gluconate (R01541, EC 2.7.1.45). Catalysed by 2-dehydro-3-deoxygluconokinase: KPNJ2_00210, KPNJ2_00250.
5. 2-Dehydro-3-deoxy-6-phospho-D-gluconate <=> Pyruvate + D-Glyceraldehyde 3-phosphate. 2-Dehydro-3-deoxy-6-phospho-D-gluconate <=> D-Glyceraldehyde 3-phosphate + Pyruvate (R05605, EC 4.1.2.14). Catalysed by 2-dehydro-3-deoxyphosphogluconate aldolase / (4S)-4-hydroxy-2-oxoglutarate aldolase: KPNJ2_02019.

Galacturonate degradation, bacteria, galacturonate => pyruvate + glyceraldehyde-3P (module M00631, complete in this genome):
1. D-Galacturonate <=> D-Tagaturonate (R01983, EC 5.3.1.12). Catalysed by glucuronate isomerase: KPNJ2_00681.
2. D-Tagaturonate => D-Altronate. D-Altronate + NAD+ <=> D-Tagaturonate + NADH + H+ (R02555, EC 1.1.1.58). Catalysed by tagaturonate reductase: KPNJ2_02827, KPNJ2_04754.
3. D-Altronate => 2-Dehydro-3-deoxy-D-gluconate. D-Altronate <=> 2-Dehydro-3-deoxy-D-gluconate + H2O (R01540, EC 4.2.1.7). Catalysed by altronate hydrolase: KPNJ2_00682.
4. 2-Dehydro-3-deoxy-D-gluconate <=> 2-Dehydro-3-deoxy-6-phospho-D-gluconate. Reaction R01541 (KPNJ2_00210, KPNJ2_00250), as in step 4 of module M00061.
5. 2-Dehydro-3-deoxy-6-phospho-D-gluconate <=> Pyruvate + D-Glyceraldehyde 3-phosphate. Reaction R05605 (KPNJ2_02019), as in step 5 of module M00061.

Further reactions:
* UDP-glucose <=> UDP-glucuronate. UDP-glucose + H2O + 2 NAD+ <=> UDP-glucuronate + 2 NADH + 2 H+ (R00286, EC 1.1.1.22). Catalysed by UDPglucose 6-dehydrogenase: KPNJ2_01832.
* Xylitol <=> D-Xylulose. Xylitol + NAD+ <=> D-Xylulose + NADH + H+ (R01896, EC 1.1.1.14). Catalysed by L-iditol 2-dehydrogenase: KPNJ2_03308.
* D-Xylulose <=> D-Xylulose 5-phosphate. ATP + D-Xylulose <=> ADP + D-Xylulose 5-phosphate (R01639, EC 2.7.1.17). Catalysed by xylulokinase: KPNJ2_00193, KPNJ2_01784.
* Pectin => Pectate. Pectin + n H2O <=> n Methanol + Pectate (R02362, EC 3.1.1.11). Catalysed by pectinesterase: KPNJ2_03785.
* D-Glucose 1-phosphate => UDP-glucose. UTP + D-Glucose 1-phosphate <=> Diphosphate + UDP-glucose (R00289, EC 2.7.7.9). Catalysed by UTP--glucose-1-phosphate uridylyltransferase: KPNJ2_01814, KPNJ2_02204.
* L-Gulonate <=> D-Fructuronate. L-Gulonate + NAD+ <=> D-Fructuronate + NADH + H+ (R10848, EC 1.1.1.380). Catalysed by L-gulonate 5-dehydrogenase: KPNJ2_00568.
* 3-Dehydro-L-gulonate => 3-Dehydro-L-gulonate 6-phosphate. 3-Dehydro-L-gulonate + ATP <=> 3-Dehydro-L-gulonate 6-phosphate + ADP (R07127, EC 2.7.1.53). Catalysed by L-xylulokinase: KPNJ2_04408.
* 3-Dehydro-L-gulonate 6-phosphate => L-Xylulose 5-phosphate. 3-Dehydro-L-gulonate 6-phosphate + H+ <=> L-Xylulose 5-phosphate + CO2 (R07125, EC 4.1.1.85). Catalysed by 3-dehydro-L-gulonate-6-phosphate decarboxylase: KPNJ2_04986.
* L-Xylulose <=> L-Xylulose 5-phosphate. ATP + L-Xylulose <=> ADP + L-Xylulose 5-phosphate (R01901, EC 2.7.1.53). Catalysed by L-xylulokinase: KPNJ2_04408.
* L-Xylulose <=> L-Xylulose 1-phosphate. ATP + L-Xylulose <=> ADP + L-Xylulose 1-phosphate (R01902, EC 2.7.1.5). Catalysed by rhamnulokinase: KPNJ2_05340.
* L-Xylulose 1-phosphate <=> Glycerone phosphate + Glycolaldehyde (R01785, EC 4.1.2.19). Catalysed by rhamnulose-1-phosphate aldolase: KPNJ2_05342.
* D-Xylose <=> D-Xylulose (R01432, EC 5.3.1.5). Catalysed by xylose isomerase: KPNJ2_00192, KPNJ2_04845.
* 4-(4-Deoxy-alpha-D-gluc-4-enuronosyl)-D-galacturonate => 5-Dehydro-4-deoxy-D-glucuronate. 4-(4-Deoxy-alpha-D-gluc-4-enuronosyl)-D-galacturonate <=> 2 5-Dehydro-4-deoxy-D-glucuronate (R04382, EC 4.2.2.6). Catalysed by oligogalacturonide lyase: KPNJ2_01007.
* Digalacturonate => 4-Deoxy-L-threo-hex-4-enopyranuronate. Digalacturonate <=> 4-Deoxy-L-threo-hex-4-enopyranuronate + D-Galacturonate (R13198, EC 4.2.2.6). Catalysed by oligogalacturonide lyase: KPNJ2_01007.
* 4-Deoxy-L-threo-hex-4-enopyranuronate <=> 5-Dehydro-4-deoxy-D-glucuronate (R13196, EC 4.2.99.25). Catalysed by unsaturated pyranuronate lyase: KPNJ2_01020.
* 2-Dehydro-3-deoxy-D-gluconate <=> (4S)-4,6-Dihydroxy-2,5-dioxohexanoate. 2-Dehydro-3-deoxy-D-gluconate + NAD+ <=> (4S)-4,6-Dihydroxy-2,5-dioxohexanoate + NADH + H+ (R01542, EC 1.1.1.127). Catalysed by 2-dehydro-3-deoxy-D-gluconate 5-dehydrogenase: KPNJ2_01009, KPNJ2_03259.
* D-Ribulose 5-phosphate <=> D-Xylulose 5-phosphate (R01529, EC 5.1.3.1). Catalysed by ribulose-phosphate 3-epimerase: KPNJ2_00380.
* D-Arabinose <=> D-Ribulose (R01577, EC 5.3.1.3). Catalysed by L-fucose/D-arabinose isomerase: KPNJ2_01107.
* D-Ribulose <=> D-Ribulose 5-phosphate. ATP + D-Ribulose <=> ADP + D-Ribulose 5-phosphate (R01526, EC 2.7.1.16, 2.7.1.47). Catalysed by L-ribulokinase: KPNJ2_04631; D-ribulokinase: KPNJ2_01779.
* D-Ribulose => D-Ribulose 1-phosphate. ATP + D-Ribulose <=> ADP + D-Ribulose 1-phosphate (R12695, EC 2.7.1.51). Catalysed by L-fuculokinase: KPNJ2_01106.
* D-Ribulose 1-phosphate <=> Glycerone phosphate + Glycolaldehyde (R12696, EC 4.1.2.17). Catalysed by L-fuculose-phosphate aldolase: KPNJ2_01112.
* L-Arabinose <=> L-Ribulose (R01761, EC 5.3.1.4). Catalysed by L-arabinose isomerase: KPNJ2_04632.
* L-Ribulose <=> L-Ribulose 5-phosphate. ATP + L-Ribulose <=> ADP + L-Ribulose 5-phosphate (R02439, EC 2.7.1.16). Catalysed by L-ribulokinase: KPNJ2_04631.
* L-Ribulose 5-phosphate <=> L-Xylulose 5-phosphate (R03244, EC 5.1.3.22). Catalysed by L-ribulose-5-phosphate 3-epimerase: KPNJ2_04985.
* L-Ribulose 5-phosphate <=> D-Xylulose 5-phosphate (R05850, EC 5.1.3.4). Catalysed by L-ribulose-5-phosphate 4-epimerase: KPNJ2_04984, KPNJ2_04633.
* Ribitol <=> D-Ribulose. Ribitol + NAD+ <=> D-Ribulose + NADH + H+ (R01895, EC 1.1.1.56). Catalysed by ribitol 2-dehydrogenase: KPNJ2_01780.
* D-Arabitol <=> D-Xylulose. D-Arabitol + NAD+ <=> D-Xylulose + NADH + H+ (R05604, EC 1.1.1.11). Catalysed by D-arabinitol 4-dehydrogenase: KPNJ2_01783.

Modules complete in this genome:
* Glucuronate degradation, glucuronate => pyruvate + glyceraldehyde-3P (M00061)
* Galacturonate degradation, bacteria, galacturonate => pyruvate + glyceraldehyde-3P (M00631)
